Cardiolipin Biosynthesis CL(i-14:0/a-13:0/i-14:0/i-21:0)[rac] (SMP0358716)

Organism: Homo sapiens
Category: Metabolite Pathway / Metabolic

Reactions among these elements
1. Dihydroxyacetone phosphate + NADH => Glycerol 3-phosphate + NAD; enzyme: Glycerol-3-phosphate dehydrogenase [NAD(+)], cytoplasmic (GPD1)
2. Isotetradecanoyl-CoA + Glycerol 3-phosphate => Coenzyme A + LysoPA(i-14:0/0:0); enzyme: Glycerol-3-phosphate acyltransferase (GPAM)
3. LysoPA(i-14:0/0:0) + Anteisotridecanoyl-CoA => PA(i-14:0/a-13:0) + Coenzyme A; enzyme: 1-Acyl-sn-glycerol-3-phosphate acyltransferase epsilon (AGPAT5)
4. Cytidine triphosphate + PA(i-14:0/a-13:0) => Pyrophosphate + CDP-DG(i-14:0/a-13:0); enzyme: Phosphatidate cytidylyltransferase 2 (CDS2)
5. CDP-DG(i-14:0/a-13:0) + Glycerol 3-phosphate => PGP(i-14:0/a-13:0) + Cytidine monophosphate; enzyme: CDP-diacylglycerol--glycerol-3-phosphate 3-phosphatidyltransferase, mitochondrial (PGS1)

Proteins
Glycerol-3-phosphate dehydrogenase [NAD(+)], cytoplasmic (GPD1, P21695); 1-Acyl-sn-glycerol-3-phosphate acyltransferase epsilon (AGPAT5, Q9NUQ2); Phosphatidate cytidylyltransferase 2 (CDS2, O95674); CDP-diacylglycerol--glycerol-3-phosphate 3-phosphatidyltransferase, mitochondrial (PGS1, Q32NB8); Phosphatidylglycerophosphatase and protein-tyrosine phosphatase 1 (PTPMT1, Q8WUK0); Cardiolipin synthase (CRLS1, Q9UJA2); Glycerol-3-phosphate acyltransferase

Genes in the diagram
GPAM

Metabolites
Anteisotridecanoyl-CoA; CDP-DG(i-14:0/a-13:0); CDP-DG(i-14:0/i-21:0); Coenzyme A; Cytidine monophosphate; Cytidine triphosphate; Dihydroxyacetone phosphate; Glycerol 3-phosphate; Hydrogen Ion; Isotetradecanoyl-CoA; LysoPA(i-14:0/0:0); NAD; NADH; PA(i-14:0/a-13:0); PG(16:0/16:0); PGP(i-14:0/a-13:0); Phosphate; Pyrophosphate; Water

Description
Cardiolipin (CL) is an important component of the inner mitochondrial membrane where it constitutes about 20% of the total lipid composition. It is essential for the optimal function of numerous enzymes that are involved in mitochondrial energy metabolism (Wikipedia). Cardiolipin biosynthesis occurs mainly in the mitochondria, but there also exists an alternative synthesis route for CDP-diacylglycerol that takes place in the endoplasmic reticulum. This second route may supplement this pathway. All membrane-localized enzymes are coloured dark green in the image. First, dihydroxyacetone phosphate (or glycerone phosphate) from glycolysis is used by the cytosolic enzyme glycerol-3-phosphate dehydrogenase [NAD(+)] to synthesize sn-glycerol 3-phosphate. Second, the mitochondrial outer membrane enzyme glycerol-3-phosphate acyltransferase esterifies an acyl-group to the sn-1 position of sn-glycerol 3-phosphate to form 1-acyl-sn-glycerol 3-phosphate (lysophosphatidic acid or LPA). Third, the enzyme 1-acyl-sn-glycerol-3-phosphate acyltransferase converts LPA into phosphatidic acid (PA or 1,2-diacyl-sn-glycerol 3-phosphate) by esterifying an acyl-group to the sn-2 position of the glycerol backbone. PA is then transferred to the inner mitochondrial membrane to continue cardiolipin synthesis. Fourth, magnesium-dependent phosphatidate cytidylyltransferase catalyzes the conversion of PA into CDP-diacylglycerol. Fifth, CDP-diacylglycerol--glycerol-3-phosphate 3-phosphatidyltransferase synthesizes phosphatidylglycerophosphate (PGP). Sixth, phosphatidylglycerophosphatase and protein-tyrosine phosphatase dephosphorylates PGP to form phosphatidylglycerol (PG). Last, cardiolipin synthase catalyzes the synthesis of cardiolipin by transferring a phosphatidyl group from a second CDP-diacylglycerol to PG. It requires a divalent metal cation cofactor.

References
PMID 16678169, PMID 21173190, PMID 22409430, PMID 16460752, PMID 24549054, PMID 7772607, PMID 14702039, PMID 17974005